# Cardiolipin Biosynthesis CL(i-12:0/i-13:0/a-21:0/i-20:0) (SMP0051472, PW052380)

Organism: Homo sapiens
Category: Disease

## Summary
Cardiolipin (CL) is an important component of the inner mitochondrial membrane where it constitutes about 20% of the total lipid composition. It is essential for the optimal function of numerous enzymes that are involved in mitochondrial energy metabolism. (Wikipedia) Cardiolipin biosynthesis occurs mainly in the mitochondria, but there also exists an alternative synthesis route for CDP-diacylglycerol that takes place in the endoplasmic reticulum. This second route may supplement this pathway. All membrane-localized enzymes are coloured dark green in the image. First, dihydroxyacetone phosphate (or glycerone phosphate) from glycolysis is used by the cytosolic enzyme glycerol-3-phosphate dehydrogenase [NAD(+)] to synthesize sn-glycerol 3-phosphate. Second, the mitochondrial outer membrane enzyme glycerol-3-phosphate acyltransferase esterifies an acyl-group to the sn-1 position of sn-glycerol 3-phosphate to form 1-acyl-sn-glycerol 3-phosphate (lysophosphatidic acid or LPA). Third, the enzyme 1-acyl-sn-glycerol-3-phosphate acyltransferase converts LPA into phosphatidic acid (PA or 1,2-diacyl-sn-glycerol 3-phosphate) by esterifying an acyl-group to the sn-2 position of the glycerol backbone. PA is then transferred to the inner mitochondrial membrane to continue cardiolipin synthesis. Fourth, magnesium-dependent phosphatidate cytidylyltransferase catalyzes the conversion of PA into CDP-diacylglycerol. Fifth, CDP-diacylglycerol--glycerol-3-phosphate 3-phosphatidyltransferase synthesizes phosphatidylglycerophosphate (PGP). Sixth, phosphatidylglycerophosphatase and protein-tyrosine phosphatase dephosphorylates PGP to form phosphatidylglycerol (PG). Last, cardiolipin synthase catalyzes the synthesis of cardiolipin by transferring a phosphatidyl group from a second CDP-diacylglycerol to PG. It requires a divalent metal cation cofactor. Newly synthesized cardiolipins undergo remodeling, a process carried out by the enzyme tafazzin. A mutated tafazzin gene disrupts this post-synthetic remodeling and causes Barth syndrome (BTHS), an X-linked human disease (PMID: 16973164). BTHS patients seem to lack acyl specificity and consequently, many potential cardiolipin species can exist (PMID: 16226238).

## Steps
1. NADH + Dihydroxyacetone phosphate + Hydrogen Ion => NAD + Glycerol 3-phosphate; catalysed by Glycerol-3-phosphate dehydrogenase [NAD(+)], cytoplasmic (GPD1)
2. Isododecanoyl-CoA + Glycerol 3-phosphate => Coenzyme A + LPA(i-12:0/0:0); catalysed by Glycerol-3-phosphate acyltransferase 1, mitochondrial (GPAM)
3. LPA(i-12:0/0:0) + Isotridecanoyl-CoA => PA(i-12:0/i-13:0) + Coenzyme A; catalysed by 1-acyl-sn-glycerol-3-phosphate acyltransferase epsilon (AGPAT5)
4. PA(i-12:0/i-13:0) + Cytidine triphosphate => Pyrophosphate + CDP-DG(i-12:0/i-13:0); catalysed by Phosphatidate cytidylyltransferase 2 (CDS2); EC 2.7.7.41
5. CDP-DG(i-12:0/i-13:0) + Glycerol 3-phosphate => Cytidine monophosphate + PGP(i-12:0/i-13:0); catalysed by CDP-diacylglycerol--glycerol-3-phosphate 3-phosphatidyltransferase, mitochondrial (PGS1); EC 2.7.8.5
6. Water + PGP(i-12:0/i-13:0) => PG(i-12:0/i-13:0) + Phosphate; catalysed by Phosphatidylglycerophosphatase and protein-tyrosine phosphatase 1 (PTPMT1)
7. CDP-DG(a-21:0/i-20:0) + PG(i-12:0/i-13:0) => Cytidine monophosphate + CL(i-12:0/i-13:0/a-21:0/i-20:0); catalysed by Cardiolipin synthase (CRLS1)

## Linked pathways
Glycolysis via Dihydroxyacetone phosphate

## Proteins
Phosphatidate cytidylyltransferase 2 (CDS2, O95674); Cardiolipin synthase (CRLS1, Q9UJA2); CDP-diacylglycerol--glycerol-3-phosphate 3-phosphatidyltransferase, mitochondrial (PGS1, Q32NB8); Glycerol-3-phosphate acyltransferase 1, mitochondrial (GPAM, Q9HCL2); Glycerol-3-phosphate dehydrogenase [NAD(+)], cytoplasmic (GPD1, P21695); Phosphatidylglycerophosphatase and protein-tyrosine phosphatase 1 (PTPMT1, Q8WUK0); 1-acyl-sn-glycerol-3-phosphate acyltransferase epsilon (AGPAT5, Q9NUQ2)

## Metabolites
CDP-DG(a-21:0/i-20:0); CDP-DG(i-12:0/i-13:0); CL(i-12:0/i-13:0/a-21:0/i-20:0); Coenzyme A; Cytidine monophosphate; Cytidine triphosphate; Dihydroxyacetone phosphate; Glycerol 3-phosphate; Hydrogen Ion; Isododecanoyl-CoA; Isotridecanoyl-CoA; LPA(i-12:0/0:0); NAD; NADH; PA(i-12:0/i-13:0); PG(i-12:0/i-13:0); PGP(i-12:0/i-13:0); Phosphate; Pyrophosphate; Water

## References
PMID 16678169, PMID 21173190, PMID 22409430, PMID 18238778, PMID 16460752, PMID 24549054, PMID 7772607, PMID 14702039, PMID 17974005